One subsystem of KBase model GCF_000024885.1, a genome-scale metabolic model of Sulfurospirillum deleyianum DSM 6946: 11 reactions and 19 genes.
The model file names no subsystems; reactions are grouped by the subsystem or pathway that their identifiers have in BiGG, VMH, KEGG or MetaCyc, so a group may be only a fragment of its pathway.

reaction | equation | compartment | EC | gene rule | PMID
L-Aspartic acid:oxygen oxidoreductase (deaminating) | H2O + O2 + L-Aspartate → NH3 + H2O2 + Oxaloacetate | cytosol | 1.4.3.16, 1.4.3.2 | SDEL_RS03045 | -
L-Aspartate:2-oxoglutarate aminotransferase | 2-Oxoglutarate + L-Aspartate ⇌ L-Glutamate + Oxaloacetate | cytosol | 2.6.1.1 | SDEL_RS06545 and SDEL_RS08390 and SDEL_RS00870 | -
L-glutamine:D-fructose-6-phosphate isomerase (deaminating) | L-Glutamine + D-fructose-6-phosphate ⇌ L-Glutamate + D-Glucosamine phosphate | cytosol | 2.6.1.16 | SDEL_RS08560 | -
L-Glutamate:ammonia ligase (ADP-forming) | ATP + NH3 + L-Glutamate → ADP + Phosphate + L-Glutamine + H+ | cytosol | 6.3.1.2 | SDEL_RS08365 | -
L-aspartate:L-glutamine amido-ligase (AMP-forming) | H2O + ATP + L-Aspartate + L-Glutamine → PPi + AMP + L-Glutamate + 2 H+ + L-Asparagine | cytosol | 6.3.5.4 | SDEL_RS11185 | -
L-Glutamate:NADP+ oxidoreductase (deaminating) | H2O + NADP + L-Glutamate ⇌ NADPH + NH3 + 2-Oxoglutarate + H+ | cytosol | 1.4.1.3, 1.4.1.4 | SDEL_RS11050 | -
L-Glutamate:NADP+ oxidoreductase (transaminating) | NADP + 2 L-Glutamate ⇌ NADPH + 2-Oxoglutarate + L-Glutamine + H+ | cytosol | 1.4.1.13 | SDEL_RS06550 and SDEL_RS06100 and SDEL_RS07450 and SDEL_RS02725 and SDEL_RS02730 | -
L-Asparagine amidohydrolase | H2O + L-Asparagine → NH3 + L-Aspartate | cytosol | 3.5.1.1, 3.5.1.38 | SDEL_RS10140 and SDEL_RS05985 | -
L-Citrulline:L-aspartate ligase (AMP-forming) | ATP + L-Aspartate + Citrulline ⇌ PPi + AMP + 2 H+ + L-Argininosuccinate | cytosol | 6.3.4.5 | SDEL_RS05250 | -
2-(Nomega-L-arginino)succinate arginine-lyase (fumarate-forming) | L-Argininosuccinate ⇌ L-Arginine + Fumarate | cytosol | 4.3.2.1 | SDEL_RS03120 | -
L-Aspartate ammonia-lyase | L-Aspartate ⇌ NH3 + Fumarate | cytosol | 3.5.1.38, 4.3.1.1 | SDEL_RS10150 and SDEL_RS10155 | -

Genes: SDEL_RS03045, SDEL_RS11185, SDEL_RS03120, SDEL_RS08560, SDEL_RS08365, SDEL_RS11050, SDEL_RS06545, SDEL_RS08390, SDEL_RS00870, SDEL_RS05250, SDEL_RS06550, SDEL_RS06100, SDEL_RS07450, SDEL_RS02725, SDEL_RS02730, SDEL_RS10140, SDEL_RS05985, SDEL_RS10150, SDEL_RS10155

Subsystem: Alanine, aspartate and glutamate metabolism